v1 (niazchebuet/mazie_CH): Isoflavonoid biosynthesis
Organism: Zea mays
24 reactions and 3 genes.
The model file names no subsystems; reactions are grouped by the subsystem or pathway that their identifiers have in BiGG, VMH, KEGG or MetaCyc, so a group may be only a fragment of its pathway.

1. vestitone NADP+ oxidoreductase
   H+ + NADPH + 2-Hydroxyformononetin ⇌ NADP + (-)-Vestitone  ( Bundle sheath cytosol)
   Genes: LOC100193437 or AC226235.2_FGP001 or LOC100193437 or LOC103644139 or AC226235.2_FGP001 or LOC103644139

2. vestitone NADP+ oxidoreductase
   H+ + NADPH + 2-Hydroxyformononetin ⇌ NADP + (-)-Vestitone  ( Mesophyll cytosol)
   Genes: LOC100193437 or AC226235.2_FGP001 or LOC100193437 or LOC103644139 or AC226235.2_FGP001 or LOC103644139

3. UDP-glucose isoflavone 7-O-beta-D-glucosyltransferase
   UDP-Glucose + Formononetin ⇌ UDP + Ononin  ( Bundle sheath cytosol)

4. UDP-glucose isoflavone 7-O-beta-D-glucosyltransferase
   UDP-Glucose + Formononetin ⇌ UDP + Ononin  ( Bundle sheath plastid)

5. UDP-glucose isoflavone 7-O-beta-D-glucosyltransferase
   UDP-Glucose + Formononetin ⇌ UDP + Ononin  ( Mesophyll plastid)

6. UDP-glucose isoflavone 7-O-beta-D-glucosyltransferase
   UDP-Glucose + Medicarpin → UDP + (-)-Medicocarpin  ( Bundle sheath cytosol)

7. UDP-glucose isoflavone 7-O-beta-D-glucosyltransferase
   UDP-Glucose + Medicarpin → UDP + (-)-Medicocarpin  ( Bundle sheath mitochondria)

8. UDP-glucose isoflavone 7-O-beta-D-glucosyltransferase
   UDP-Glucose + Medicarpin → UDP + (-)-Medicocarpin  ( Bundle sheath plastid)

9. UDP-glucose isoflavone 7-O-beta-D-glucosyltransferase
   UDP-Glucose + Medicarpin → UDP + (-)-Medicocarpin  ( Bundle Sheath Peroxisome)

10. UDP-glucose isoflavone 7-O-beta-D-glucosyltransferase
   UDP-Glucose + Medicarpin → UDP + (-)-Medicocarpin  ( Mesophyll mitochondria)

11. UDP-glucose isoflavone 7-O-beta-D-glucosyltransferase
   UDP-Glucose + Medicarpin → UDP + (-)-Medicocarpin  ( Mesophyll plastid)

12. (-)-sophorol NADP+ oxidoreductase
   H+ + NADPH + 2',7-Dihydroxy-4',5'-Methylenedioxyisoflavone ⇌ NADP + (-)-Sophorol  ( Bundle sheath cytosol)
   Genes: LOC100193437 or AC226235.2_FGP001 or LOC100193437 or LOC103644139 or AC226235.2_FGP001 or LOC103644139

13. (-)-sophorol NADP+ oxidoreductase
   H+ + NADPH + 2',7-Dihydroxy-4',5'-Methylenedioxyisoflavone ⇌ NADP + (-)-Sophorol  ( Mesophyll cytosol)
   Genes: LOC100193437 or AC226235.2_FGP001 or LOC100193437 or LOC103644139 or AC226235.2_FGP001 or LOC103644139

14. UDP-glucose isoflavone 7-O-beta-D-glucosyltransferase
   UDP-Glucose + (-)-Maackiain ⇌ UDP + Trifolirhizin  ( Bundle sheath mitochondria)

15. malonyl-CoA pterocarpan-7-O-beta-D-glucoside 6''-O-malonyltransferase
   Malonyl-CoA + Trifolirhizin ⇌ CoA + (-)-Maackiain-3-O-Glucosyl-6''-O-Malonate  ( Bundle sheath mitochondria)

16. UDP-glucose isoflavone 7-O-beta-D-glucosyltransferase
   UDP-Glucose + (-)-Maackiain ⇌ UDP + Trifolirhizin  ( Bundle sheath plastid)

17. malonyl-CoA pterocarpan-7-O-beta-D-glucoside 6''-O-malonyltransferase
   Malonyl-CoA + Trifolirhizin ⇌ CoA + (-)-Maackiain-3-O-Glucosyl-6''-O-Malonate  ( Bundle sheath plastid)

18. UDP-glucose isoflavone 7-O-beta-D-glucosyltransferase
   UDP-Glucose + (-)-Maackiain ⇌ UDP + Trifolirhizin  ( Bundle Sheath Peroxisome)

19. malonyl-CoA pterocarpan-7-O-beta-D-glucoside 6''-O-malonyltransferase
   Trifolirhizin + Malonyl-CoA ⇌ CoA + (-)-Maackiain-3-O-Glucosyl-6''-O-Malonate  ( Bundle Sheath Peroxisome)

20. UDP-glucose isoflavone 7-O-beta-D-glucosyltransferase
   UDP-Glucose + (-)-Maackiain ⇌ UDP + Trifolirhizin  ( Mesophyll mitochondria)

21. malonyl-CoA pterocarpan-7-O-beta-D-glucoside 6''-O-malonyltransferase
   Trifolirhizin + Malonyl-CoA ⇌ CoA + (-)-Maackiain-3-O-Glucosyl-6''-O-Malonate  ( Mesophyll mitochondria)

22. UDP-glucose isoflavone 7-O-beta-D-glucosyltransferase
   UDP-Glucose + (-)-Maackiain ⇌ UDP + Trifolirhizin  ( Mesophyll plastid)

23. malonyl-CoA pterocarpan-7-O-beta-D-glucoside 6''-O-malonyltransferase
   Malonyl-CoA + Trifolirhizin ⇌ CoA + (-)-Maackiain-3-O-Glucosyl-6''-O-Malonate  ( Mesophyll plastid)

24. malonyl-CoA pterocarpan-7-O-beta-D-glucoside 6''-O-malonyltransferase
   Malonyl-CoA + Trifolirhizin ⇌ CoA + (-)-Maackiain-3-O-Glucosyl-6''-O-Malonate  ( Bundle sheath cytosol)